EMBL GEMs Clostridium termitidis CT1112: Nitrogen metabolism
Organism: Clostridium termitidis CT1112
4 reactions and 2 genes.
The model file names no subsystems; reactions are grouped by the subsystem or pathway that their identifiers have in BiGG, VMH, KEGG or MetaCyc, so a group may be only a fragment of its pathway.

- 2 H+ + 2 Nitric oxide + 2 Rubredoxin reduced -> H2O + Nitrous oxide + 2 Rubredoxin oxidized in the cytosol. Nitric oxide reductase (rubredoxin), encoded by WP_004625534.1 and WP_083908980.1.
- H+ + Nitrous oxide + NADH -> H2O + NAD+ + Nitrogen in the cytosol. Nitrous oxide reductase (nadh) (EC 1.7.99.6), no gene assigned.
- 3 Ubiquinol-8 [cytosol] + 2 H+ [periplasm] + Nitrite [periplasm] -> 3 Ubiquinone-8 [cytosol] + 2 H2O [periplasm] + Ammonium [periplasm]. Nitrite Reductase (Ubiquinole-8, periplasm), no gene assigned.
- 3 Menaquinol 8 [cytosol] + 2 H+ [periplasm] + Nitrite [periplasm] -> 3 Menaquinone 8 [cytosol] + 2 H2O [periplasm] + Ammonium [periplasm]. Nitrite Reductase (Menaquinole-8, periplasm), no gene assigned.